palmitoleate biosynthesis I (from (5Z)-dodec-5-enoate) in an organism or community that the file does not name
Subsystem of Rectum.out.p_ctg.gfa.seq.fa.len.linear.fa.bin.721 (ParkinsonLab/ChickenGIT_modeling), a genome-scale metabolic model of an organism or community that the file does not name. It holds 51 reactions and 6 genes.

1. Dodecanoyl-[acyl-carrier protein]:malonyl-CoA C-acyltransferase(decarboxylating, oxoacyl- and enoyl-reducing), EC 1.3.1.9
   H+ + NADH + (2E)-Dodecenoyl-[acp] -> NAD + Dodecanoyl-ACP  (cytosol)
   Genes: sequence_2_871142_872041 or sequence_2_873141_874073 or sequence_2_874156_874815

2. dodecanoyl-[acyl-carrier-protein]:malonyl-[acyl-carrier-protein] C-acyltransferase (decarboxylating), EC 2.3.1.179, 2.3.1.41
   H+ + Dodecanoyl-ACP + Malonyl-acyl-carrierprotein- -> CO2 + 3-oxotetradecanoyl-acp + ACP  (cytosol)
   Genes: sequence_2_870204_871118 or sequence_2_873141_874073 or sequence_2_874156_874815 or sequence_2_874856_876079

3. Dodecanoyl-[acyl-carrier-protein] hydrolase, EC 3.1.2.21
   H2O + Dodecanoyl-ACP -> H+ + ACP + ddca  (cytosol)
   Genes: sequence_3_381630_379462

4. (3R)-3-Hydroxybutanoyl-[acyl-carrier-protein] hydro-lyase, EC 4.2.1.59, 4.2.1.58, 4.2.1.60, 4.2.1.61
   (R)-3-Hydroxybutanoyl-[acyl-carrier protein] -> H2O + But-2-enoyl-[acyl-carrier protein]  (cytosol)

5. Butyryl-[acyl-carrier protein]:malonyl-CoA C-acyltransferase(decarboxylating, oxoacyl- and enoyl-reducing), EC 1.3.1.9
   H+ + NADH + But-2-enoyl-[acyl-carrier protein] -> NAD + Butyryl-ACP  (cytosol)
   Genes: sequence_2_871142_872041 or sequence_2_873141_874073 or sequence_2_874156_874815

6. butyryl-[acyl-carrier protein]:malonyl-[acyl-carrier-protein] C-acyltransferase (decarboxylating), EC 2.3.1.179, 2.3.1.41
   H+ + Butyryl-ACP + Malonyl-acyl-carrierprotein- -> CO2 + 3-Oxohexanoyl-[acp] + ACP  (cytosol)
   Genes: sequence_2_870204_871118 or sequence_2_873141_874073 or sequence_2_874156_874815 or sequence_2_874856_876079

7. 3-hydroxyacyl-[acyl-carrier-protein] dehydratase (n-C4:0), EC 4.2.1.59, 4.2.1.58, 4.2.1.60, 4.2.1.61
   (R)-3-Hydroxyacyl-[acyl-carrier protein] <-> H2O + But-2-enoyl-[acyl-carrier protein]  (cytosol)

8. (3R)-3-Hydroxybutanoyl-[acyl-carrier-protein] hydro-lyase, EC 2.3.1.85, 2.3.1.86
   D-3-Hydroxyhexanoyl-[acp] <-> H2O + (2E)-Hexenoyl-[acp]  (cytosol)
   Genes: sequence_2_873141_874073 or sequence_2_874156_874815

9. Hexanoyl-[acyl-carrier protein]:malonyl-CoA C-acyltransferase(decarboxylating, oxoacyl- and enoyl-reducing), EC 1.3.1.9
   H+ + NADH + (2E)-Hexenoyl-[acp] -> NAD + Hexanoyl-ACP  (cytosol)
   Genes: sequence_2_871142_872041 or sequence_2_873141_874073 or sequence_2_874156_874815

10. hexanoyl-[acyl-carrier protein]:malonyl-[acyl-carrier-protein] C-acyltransferase (decarboxylating), EC 2.3.1.179, 2.3.1.41
   H+ + Hexanoyl-ACP + Malonyl-acyl-carrierprotein- -> CO2 + 3-oxooctanoyl-acp + ACP  (cytosol)
   Genes: sequence_2_870204_871118 or sequence_2_873141_874073 or sequence_2_874156_874815 or sequence_2_874856_876079

11. (3R)-3-Hydroxypalmitoyl-[acyl-carrier-protein] hydro-lyase, EC 2.3.1.85, 2.3.1.86
   R-3-hydroxypalmitoyl-acyl-carrierprotein- <-> H2O + (2E)-Hexadecenoyl-[acp]  (cytosol)
   Genes: sequence_2_873141_874073 or sequence_2_874156_874815

12. Hexadecanoyl-[acyl-carrier protein]:malonyl-CoA C-acyltransferase(decarboxylating, oxoacyl- and enoyl-reducing), EC 1.3.1.9
   H+ + NADH + (2E)-Hexadecenoyl-[acp] -> NAD + hexadecanoyl-acp  (cytosol)
   Genes: sequence_2_871142_872041 or sequence_2_873141_874073 or sequence_2_874156_874815

13. trans hexadecenoyl-[acp] reductase, EC 1.3.1.9
   H+ + NADH + (2E)-Hexadecenoyl-[acp] -> NAD + Palmitoyl-ACP  (cytosol)
   Genes: sequence_2_871142_872041

14. 3-oxoacyl-[acyl-carrier-protein] synthase (n-C18:0), EC 2.3.1.179, 2.3.1.41
   H+ + Malonyl-acyl-carrierprotein- + Palmitoyl-ACP -> CO2 + ACP + 3-Oxooctadecanoyl-[acyl-carrier protein]  (cytosol)
   Genes: sequence_2_874856_876079

15. (3R)-3-Hydroxybutanoyl-[acyl-carrier-protein] hydro-lyase, EC 2.3.1.85, 2.3.1.86
   (R)-3-Hydroxydecanoyl-[acyl-carrier protein] <-> H2O + (2E)-Decenoyl-[acp]  (cytosol)
   Genes: sequence_2_873141_874073 or sequence_2_874156_874815

16. Decanoyl-[acyl-carrier protein]:malonyl-CoA C-acyltransferase(decarboxylating, oxoacyl- and enoyl-reducing), EC 1.3.1.9
   H+ + NADH + (2E)-Decenoyl-[acp] -> NAD + Decanoyl-ACP  (cytosol)
   Genes: sequence_2_871142_872041 or sequence_2_873141_874073 or sequence_2_874156_874815

17. Decanoyl-[acyl-carrier protein]:malonyl-[acyl-carrier-protein] C-acyltransferase (decarboxylating), EC 2.3.1.179, 2.3.1.41
   H+ + Decanoyl-ACP + Malonyl-acyl-carrierprotein- -> CO2 + 3-oxododecanoyl-acp + ACP  (cytosol)
   Genes: sequence_2_870204_871118 or sequence_2_873141_874073 or sequence_2_874156_874815 or sequence_2_874856_876079

18. fatty-acyl-ACP hydrolase, EC 3.1.2.14
   H2O + Decanoyl-ACP -> H+ + ACP + Decanoate  (cytosol)

19. (3R)-3-Hydroxybutanoyl-[acyl-carrier-protein] hydro-lyase, EC 2.3.1.85, 2.3.1.86
   (R)-3-Hydroxyoctanoyl-[acyl-carrier protein] -> H2O + (2E)-Octenoyl-[acp]  (cytosol)
   Genes: sequence_2_873141_874073 or sequence_2_874156_874815

20. Octanoyl-[acyl-carrier protein]:malonyl-CoA C-acyltransferase(decarboxylating, oxoacyl- and enoyl-reducing), EC 1.3.1.9
   H+ + NADH + (2E)-Octenoyl-[acp] -> NAD + Octanoyl-ACP  (cytosol)
   Genes: sequence_2_871142_872041 or sequence_2_873141_874073 or sequence_2_874156_874815

21. Octanoyl-[acyl-carrier protein]:malonyl-[acyl-carrier-protein] C-acyltransferase (decarboxylating), EC 2.3.1.179, 2.3.1.41
   H+ + Octanoyl-ACP + Malonyl-acyl-carrierprotein- -> CO2 + 3-oxodecanoyl-acp + ACP  (cytosol)
   Genes: sequence_2_870204_871118 or sequence_2_873141_874073 or sequence_2_874156_874815 or sequence_2_874856_876079

22. fatty-acyl-ACP hydrolase, EC 3.1.2.14
   H2O + Octanoyl-ACP -> H+ + ACP + octanoate  (cytosol)

23. (3R)-3-Hydroxypalmitoyl-[acyl-carrier-protein] hydro-lyase, EC 2.3.1.85, 2.3.1.86
   HMA <-> H2O + (2E)-Tetradecenoyl-[acp]  (cytosol)
   Genes: sequence_2_873141_874073 or sequence_2_874156_874815

24. Tetradecanoyl-[acyl-carrier protein]:malonyl-CoA C-acyltransferase(decarboxylating, oxoacyl- and enoyl-reducing), EC 1.3.1.9
   H+ + NADH + (2E)-Tetradecenoyl-[acp] -> NAD + Myristoyl-ACP  (cytosol)
   Genes: sequence_2_871142_872041 or sequence_2_873141_874073 or sequence_2_874156_874815

25. Tetradecanoyl-[acyl-carrier protein]:malonyl-[acyl-carrier-protein] C-acyltransferase (decarboxylating), EC 2.3.1.179, 2.3.1.41
   H+ + Myristoyl-ACP + Malonyl-acyl-carrierprotein- -> CO2 + 3-oxohexadecanoyl-acp + ACP  (cytosol)
   Genes: sequence_2_870204_871118 or sequence_2_873141_874073 or sequence_2_874156_874815 or sequence_2_874856_876079

26. fatty-acyl-ACP hydrolase, EC 3.1.2.14
   H2O + Myristoyl-ACP -> H+ + ACP + Myristic acid  (cytosol)

27. acyl-[acyl-carrier-protein]:NAD+ oxidoreductase, EC 1.3.1.9
   H+ + NADH + trans-2,3-Dehydroacyl-[acyl-carrier protein] -> NAD + Acyl-[acyl-carrier protein]  (cytosol)
   Genes: sequence_2_871142_872041

28. (3R)-3-Hydroxypalmitoyl-[acyl-carrier protein] hydro-lyase, EC 4.2.1.59, 4.2.1.58, 4.2.1.60, 4.2.1.61
   R-3-hydroxypalmitoyl-acyl-carrierprotein- <-> H2O + 2-Hexadecenoyl-[acyl-carrier protein]  (cytosol)

29. rxn07579, EC 1.3.1.9
   H+ + NADH + (2E)-Octadecenoyl-[acp] -> NAD + Stearoyl-[acyl-carrier protein]  (cytosol)
   Genes: sequence_2_871142_872041

30. RXN-9548, EC 3.1.2.14
   H2O + Stearoyl-[acyl-carrier protein] -> H+ + ACP + ocdca  (cytosol)

31. 3-hydroxyacyl-[acyl-carrier-protein] dehydratase (n-C12:1), EC 4.2.1.59, 4.2.1.58, 4.2.1.60, 4.2.1.61
   (R)-3-hydroxy-cis-dodec-5-enoyl-[acyl-carrier protein] -> H2O + trans-3-cis-5-dodecenoyl-[acyl-carrier protein]  (cytosol)

32. enoyl-[acyl-carrier-protein] reductase (NADH) (n-C12:1), EC 1.3.1.9
   H+ + NADH + trans-3-cis-5-dodecenoyl-[acyl-carrier protein] <-> NAD + cis-dodec-5-enoyl-[acyl-carrier protein]  (cytosol)
   Genes: sequence_2_871142_872041

33. 3-oxoacyl-[acyl-carrier-protein] synthase (n-C14:1), EC 2.3.1.179, 2.3.1.41
   H+ + Malonyl-acyl-carrierprotein- + cis-dodec-5-enoyl-[acyl-carrier protein] -> CO2 + ACP + 3-oxo-cis-myristol-7-eoyl-[acyl-carrier protein]  (cytosol)
   Genes: sequence_2_874856_876079

34. 3-hydroxyacyl-[acyl-carrier-protein] dehydratase (n-C14:1), EC 4.2.1.59, 4.2.1.58, 4.2.1.60, 4.2.1.61
   (R)-3-hydroxy-cis-myristol-7-eoyl-[acyl-carrier protein] -> H2O + trans-3-cis-7-myristoleoyl-[acyl-carrier protein]  (cytosol)

35. enoyl-[acyl-carrier-protein] reductase (NADH) (n-C14:1), EC 1.3.1.9
   H+ + NADH + trans-3-cis-7-myristoleoyl-[acyl-carrier protein] <-> NAD + Tetradecenoyl-ACP  (cytosol)
   Genes: sequence_2_871142_872041

36. 3-oxoacyl-[acyl-carrier-protein] synthase (n-C16:1), EC 2.3.1.179, 2.3.1.41
   H+ + Malonyl-acyl-carrierprotein- + Tetradecenoyl-ACP -> CO2 + ACP + 3-oxo-cis-palm-9-eoyl-[acyl-carrier protein]  (cytosol)
   Genes: sequence_2_874856_876079

37. 3-hydroxyacyl-[acyl-carrier-protein] dehydratase (n-C16:1), EC 4.2.1.59, 4.2.1.58, 4.2.1.60, 4.2.1.61
   (R)-3-hydroxy-cis-palm-9-eoyl-[acyl-carrier protein] -> H2O + trans-3-cis-9-palmitoleoyl-[acyl-carrier protein]  (cytosol)

38. enoyl-[acyl-carrier-protein] reductase (NADH) (n-C16:1), EC 1.3.1.9
   H+ + NADH + trans-3-cis-9-palmitoleoyl-[acyl-carrier protein] <-> NAD + Hexadecenoyl-ACP  (cytosol)
   Genes: sequence_2_871142_872041

39. 3-oxoacyl-[acyl-carrier-protein] synthase (n-C18:1), EC 2.3.1.179, 2.3.1.41
   H+ + Malonyl-acyl-carrierprotein- + Hexadecenoyl-ACP -> CO2 + ACP + 3-oxo-cis-vacc-11-enoyl-[acyl-carrier protein]  (cytosol)
   Genes: sequence_2_874856_876079

40. 3-hydroxyacyl-[acyl-carrier-protein] dehydratase (n-C18:0), EC 4.2.1.59, 4.2.1.58, 4.2.1.60, 4.2.1.61
   R-3-Hydroxyoctadecanoyl-acyl-carrierprotein- -> H2O + trans-octadec-2-enoyl-[acyl-carrier protein]  (cytosol)

41. 3-hydroxyacyl-[acyl-carrier-protein] dehydratase (n-C18:1), EC 4.2.1.59, 4.2.1.58, 4.2.1.60, 4.2.1.61
   (R)-3-hydroxy-cis-vacc-11-enoyl-[acyl-carrier protein] -> H2O + trans-3-cis-11-vacceoyl-[acyl-carrier protein]  (cytosol)

42. enoyl-[acyl-carrier-protein] reductase (NADH) (n-C18:1), EC 1.3.1.9
   H+ + NADH + trans-3-cis-11-vacceoyl-[acyl-carrier protein] <-> NAD + Octadecenoyl-ACP  (cytosol)
   Genes: sequence_2_871142_872041

43. 3-oxoacyl-[acyl-carrier-protein] synthase (n-C12:1), EC 2.3.1.179, 2.3.1.41
   H+ + Malonyl-acyl-carrierprotein- + cis-dec-3-enoyl-[acyl-carrier protein] -> CO2 + ACP + 3-oxo-cis-dodec-5-enoyl-[acyl-carrier protein]  (cytosol)
   Genes: sequence_2_874856_876079

44. fatty-acyl-ACP hydrolase, EC 3.1.2.14
   H2O + Octadecanoyl-ACP -> H+ + ACP + ocdca  (cytosol)

45. b-ketoacyl synthetase (Iso-C14:0), EC 2.3.1.179, 2.3.1.41
   12 H+ + 8 NADPH + 4 Malonyl-acyl-carrierprotein- + Iso-C6:0 ACP -> 4 H2O + 4 CO2 + 8 NADP + 4 ACP + Iso-C14:0 ACP  (cytosol)
   Genes: sequence_2_874856_876079

46. b-ketoacyl synthetase (Iso-C15:0), EC 2.3.1.179, 2.3.1.41
   12 H+ + 8 NADPH + 4 Malonyl-acyl-carrierprotein- + Iso-C7:0 ACP -> 4 H2O + 4 CO2 + 8 NADP + 4 ACP + iso-C15:0 ACP  (cytosol)
   Genes: sequence_2_874856_876079

47. b-ketoacyl synthetase (C15:0), EC 2.3.1.179, 2.3.1.41
   15 H+ + 10 NADPH + 5 Malonyl-acyl-carrierprotein- + Fatty Acid (n-C5:0 ACP) -> 5 H2O + 5 CO2 + 10 NADP + 5 ACP + pentadecanoyl-ACP (n-C15:0ACP)  (cytosol)
   Genes: sequence_2_874856_876079

48. b-ketoacyl synthetase (Iso-C16:0), EC 2.3.1.179, 2.3.1.41
   15 H+ + 10 NADPH + 5 Malonyl-acyl-carrierprotein- + Iso-C6:0 ACP -> 5 H2O + 5 CO2 + 10 NADP + 5 ACP + Iso-C16:0 ACP  (cytosol)
   Genes: sequence_2_874856_876079

49. b-ketoacyl synthetase (C17:0), EC 2.3.1.179, 2.3.1.41
   18 H+ + 12 NADPH + 6 Malonyl-acyl-carrierprotein- + Fatty Acid (n-C5:0 ACP) -> 6 H2O + 6 CO2 + 12 NADP + 6 ACP + heptadecanoyl-ACP (n-C17:0ACP)  (cytosol)
   Genes: sequence_2_874856_876079

50. MALONYL-ACPDECARBOX-RXN, EC 2.3.1.179, 2.3.1.41
   H+ + Malonyl-acyl-carrierprotein- -> CO2 + Acetyl-ACP  (cytosol)
   Genes: sequence_2_874856_876079

51. Acyl-[acyl-carrier-protein]:malonyl-[acyl-carrier-protein] C-acyltransferase (decarboxylating), EC 2.3.1.179, 2.3.1.41
   H+ + Malonyl-acyl-carrierprotein- + Acetyl-ACP -> CO2 + Acetoacetyl-ACP + ACP  (cytosol)
   Genes: sequence_2_870204_871118 or sequence_2_873141_874073 or sequence_2_874156_874815 or sequence_2_874856_876079